One subsystem of SRR9275122.asm1 (Gibbons-Lab/2021_microbiome_course_data), a genome-scale metabolic model of an organism or community that the file does not name: 5 reactions and 6 genes.
The model file names no subsystems; reactions are grouped by the subsystem or pathway that their identifiers have in BiGG, VMH, KEGG or MetaCyc, so a group may be only a fragment of its pathway.

1. Acyl CoA dehydrogenase  2 methylbutnoyl CoA, EC 1.3.99.2
   2 2-Methylbutanoyl-CoA + O2 => 2 Trans-2-Methylbut-2-enoyl-CoA + 2 H2O  (cytosol)
   MetaNetX MNXR95309

2. Acyl CoA dehydrogenase  decanoyl CoA, EC 1.3.99.3
   Decanoyl CoA + Nicotinamide adenine dinucleotide <=> Trans-Dec-2-enoyl-CoA + H+ + Nicotinamide adenine dinucleotide - reduced  (cytosol)
   Genes: k141_134_2
   MetaNetX MNXR95312

3. Acyl CoA dehydrogenase  dodecanoyl CoA
   Dodecanoyl CoA n C120CoA + Nicotinamide adenine dinucleotide <=> H+ + Nicotinamide adenine dinucleotide - reduced + Trans Dodec 2 enoyl CoA  (cytosol)
   Genes: k141_134_2
   MetaNetX MNXR95314

4. Acyl-CoA dehydrogenase (hexadecanoyl-CoA)
   Nicotinamide adenine dinucleotide + Palmitoyl-CoA (n-C16:0CoA) <=> H+ + Trans-Hexadec-2-enoyl-CoA + Nicotinamide adenine dinucleotide - reduced  (cytosol)
   Genes: k141_134_2
   Rhea 46072, 46073; MetaNetX MNXR95316

5. B-ketoacyl synthetase (n-C14:0), EC 2.3.1.41
   Acetyl-CoA + 17 H+ + 6 Malonyl CoA + 12 Nicotinamide adenine dinucleotide phosphate - reduced => 6 CO2 + 7 Coenzyme A + 5 H2O + 12 Nicotinamide adenine dinucleotide phosphate + Tetradecanoate (n-C14:0)  (cytosol)
   Genes: (k141_116_38 and k141_531_60 and k141_543_12 and k141_605_18) or (k141_116_38 and k141_531_60 and k141_543_12 and k141_558_16 and k141_605_18)
   MetaNetX MNXR100917

Genes: k141_134_2, k141_116_38, k141_531_60, k141_543_12, k141_605_18, k141_558_16

Subsystem: Lipids